One subsystem of agita_genomic (mishakula-group/Dechloromonas_agitata_GSM), a genome-scale metabolic model of an organism or community that the file does not name: 11 reactions and 2 genes.

1. 2-phospho-D-glycerate hydro-lyase (phosphoenolpyruvate-forming), EC 4.2.1.11
   2-Phospho-D-glycerate-c0 <-> H2O-c0 + Phosphoenolpyruvate-c0  (cytosol)
   Genes: NZ_KI912532_1_2787620_2786340
   KEGG R00658; MetaNetX MNXR97932

2. 3-Phospho-D-erythronate hydro-lyase, EC 4.2.1.11
   3-Phospho-D-erythronate <-> H2O-c0 + Phosphoenol-4-deoxy-3-tetrulosonate  (cytosol)
   Genes: NZ_KI912532_1_2787620_2786340
   KEGG R04206; MetaNetX MNXR108733

3. ATP:pyruvate 2-O-phosphotransferase, EC 2.7.1.40
   H+-c0 + ADP-c0 + Phosphoenolpyruvate-c0 -> Pyruvate-c0 + ATP-c0  (cytosol)
   Genes: NZ_KI912532_1_320533_321948
   KEGG R00200; MetaNetX MNXR103371

4. pyruvate ferredoxin oxidoreductase, EC 1.2.7.1
   H+-c0 + CO2-c0 + Acetyl-CoA-c0 + 2 Reducedferredoxin-c0 <-> Pyruvate-c0 + CoA-c0 + 2 Oxidizedferredoxin-c0  (cytosol)

5. GTP:pyruvate 2-O-phosphotransferase, EC 2.7.1.40
   H+-c0 + Phosphoenolpyruvate-c0 + GDP-c0 -> Pyruvate-c0 + GTP-c0  (cytosol)
   Genes: NZ_KI912532_1_320533_321948
   KEGG R00430; MetaNetX MNXR100460

6. CTP:pyruvate 2-O-phosphotransferase, EC 2.7.1.40
   H+-c0 + Phosphoenolpyruvate-c0 + CDP-c0 -> Pyruvate-c0 + CTP-c0  (cytosol)
   Genes: NZ_KI912532_1_320533_321948
   KEGG R00572; MetaNetX MNXR103373

7. UTP:pyruvate 2-O-phosphotransferase, EC 2.7.1.40
   H+-c0 + UDP-c0 + Phosphoenolpyruvate-c0 -> Pyruvate-c0 + UTP-c0  (cytosol)
   Genes: NZ_KI912532_1_320533_321948
   KEGG R00659; MetaNetX MNXR103372

8. ITP:pyruvate 2-O-phosphotransferase, EC 2.7.1.40
   H+-c0 + Phosphoenolpyruvate-c0 + IDP-c0 -> Pyruvate-c0 + ITP-c0  (cytosol)
   Genes: NZ_KI912532_1_320533_321948
   KEGG R00724; MetaNetX MNXR103374

9. dATP:pyruvate 2-O-phosphotransferase, EC 2.7.1.40
   H+-c0 + Phosphoenolpyruvate-c0 + dADP-c0 -> Pyruvate-c0 + dATP-c0  (cytosol)
   Genes: NZ_KI912532_1_320533_321948
   KEGG R01138; MetaNetX MNXR97145

10. dGTP:pyruvate 2-O-phosphotransferase, EC 2.7.1.40
   H+-c0 + Phosphoenolpyruvate-c0 + dGDP-c0 -> Pyruvate-c0 + dGTP-c0  (cytosol)
   Genes: NZ_KI912532_1_320533_321948
   KEGG R01858; MetaNetX MNXR95613

11. NTP:pyruvate O2-phosphotransferase, EC 2.7.1.40
   H+-c0 + Phosphoenolpyruvate-c0 + NDP -> Pyruvate-c0 + NTP  (cytosol)
   Genes: NZ_KI912532_1_320533_321948
   KEGG R02320; MetaNetX MNXR107441

Subsystem: Entner-Doudoroff pathway II (non-phosphorylative)